Andres (Talon-Jost/SynCom): allopregnanolone biosynthesis
Organism: an organism or community that the file does not name
9 reactions and 1 gene.

1. Androsterone:NAD+ oxidoreductase (rxn01793_c0), EC 1.1.1.213
   NAD + Androsterone <=> H+ + NADH + Androstanedione  (cytosol)
   Genes: gnl_DSMZ_unitig_0_quiver_consensus_3242520_3241720
   KEGG R02476; MetaNetX MNXR107533

2. Androsterone:NADP+ oxidoreductase (rxn01794_c0), EC 1.1.1.213
   NADP + Androsterone <=> H+ + NADPH + Androstanedione  (cytosol)
   Genes: gnl_DSMZ_unitig_0_quiver_consensus_3242520_3241720
   KEGG R02477; MetaNetX MNXR107534

3. 3alpha,7alpha-Dihydroxy-5beta-cholestane:NAD+ oxidoreductase (B-specific) (rxn03292_c0), EC 1.1.1.213
   NAD + 5beta-Cholestane-3alpha,7alpha-diol <=> H+ + NADH + 7alpha-Hydroxy-5beta-cholestan-3-one  (cytosol)
   Genes: gnl_DSMZ_unitig_0_quiver_consensus_3242520_3241720
   KEGG R04818; MetaNetX MNXR109139

4. 3alpha,7alpha-Dihydroxy-5beta-cholestane:NADP+ oxidoreductase (B-specific) (rxn03293_c0), EC 1.1.1.213
   NADP + 5beta-Cholestane-3alpha,7alpha-diol <=> H+ + NADPH + 7alpha-Hydroxy-5beta-cholestan-3-one  (cytosol)
   Genes: gnl_DSMZ_unitig_0_quiver_consensus_3242520_3241720
   KEGG R04819; MetaNetX MNXR109140

5. 3alpha,7alpha,12alpha-Trihydroxy-5beta-cholestane:NAD+ oxidoreductase (B-specific) (rxn03295_c0), EC 1.1.1.213
   NAD + 3alpha,7alpha,12alpha-Trihydroxycoprostane <=> H+ + NADH + 7alpha,12alpha-Dihydroxy-5beta-cholestan-3-one  (cytosol)
   Genes: gnl_DSMZ_unitig_0_quiver_consensus_3242520_3241720
   KEGG R04824; MetaNetX MNXR109142

6. 3alpha,7alpha,12alpha-Trihydroxy-5beta-cholestane:NADP+ oxidoreductase (B-specific) (rxn03296_c0), EC 1.1.1.213
   NADP + 3alpha,7alpha,12alpha-Trihydroxycoprostane <=> H+ + NADPH + 7alpha,12alpha-Dihydroxy-5beta-cholestan-3-one  (cytosol)
   Genes: gnl_DSMZ_unitig_0_quiver_consensus_3242520_3241720
   KEGG R04825; MetaNetX MNXR109143

7. 3alpha-hydroxy-5alpha-pregnan-20-one:NADP+ 3-oxidoreductase(A-specific) (rxn14124_c0), EC 1.1.1.213
   H+ + NADPH + 5alpha-Pregnane-3,20-dione <=> NADP + 3-alpha-OH DHP  (cytosol)
   Genes: gnl_DSMZ_unitig_0_quiver_consensus_3242520_3241720
   KEGG R07138, R08957; MetaNetX MNXR110839

8. 3alpha,21-dihydroxy-5alpha-pregnan-20-one:NADP+ 3-oxidoreductase(A-specific) (rxn14176_c0), EC 1.1.1.213
   H+ + NADPH + Allopregnane-21-ol-3,20-dione <=> NADP + 5-alpha-THDOC  (cytosol)
   Genes: gnl_DSMZ_unitig_0_quiver_consensus_3242520_3241720
   KEGG R08955; MetaNetX MNXR112445

9. 5alpha-pregnane-3alpha,20alpha-diol:NADP+ oxidoreductase(A-specific) (rxn14375_c0), EC 1.1.1.213
   H+ + NADPH + Allopregnan-20alpha-ol-3-one <=> NADP + Allopregnane-3alpha,20alpha-diol  (cytosol)
   Genes: gnl_DSMZ_unitig_0_quiver_consensus_3242520_3241720
   KEGG R08960; MetaNetX MNXR112449